Phospholipid Biosynthesis CL(19:0cycw7/14:0/14:0/17:0cycw7) (SMP0121578, PW122886)

Organism: Pseudomonas aeruginosa
Category: Metabolic
Propagated by homology from PW001251

Reactions and transport:
1. Dihydroxyacetone phosphate + Hydrogen Ion + NADPH => NADP + Glycerol 3-phosphate; enzyme: glycerol-3-phosphate dehydrogenase (aerobic); EC 1.1.1.94
2. CDP-DG(14:0/17:0cycw7) + Glycerol 3-phosphate => Cytidine monophosphate + Hydrogen Ion + PGP(14:0/17:0cycw7); EC 2.7.8.5
3. Water + PGP(14:0/17:0cycw7) => PG(14:0/17:0cycw7) + Phosphate; enzyme: phosphatidylglycerophosphatase
4. PG(19:0cycw7/14:0) + PG(14:0/17:0cycw7) => Glycerol + CL(19:0cycw7/14:0/14:0/17:0cycw7); enzyme: cardiolipin synthase (clsA); EC 2.7.8.-
5. acyl-[acp] + Glycerol 3-phosphate => a holo-[acyl-carrier protein] + LPA(19:0cycw7/0:0); enzyme: Glycerol-3-phosphate acyltransferase (plsB); EC 2.3.1.15
6. LPA(19:0cycw7/0:0) + acyl-[acp] => a holo-[acyl-carrier protein] + PA(19:0cycw7/14:0); EC 2.3.1.51
7. PA(19:0cycw7/14:0) + Cytidine triphosphate + Hydrogen Ion => CDP-DG(19:0cycw7/14:0) + Pyrophosphate
8. L-Serine + CDP-DG(19:0cycw7/14:0) => Cytidine monophosphate + Hydrogen Ion + PS(19:0cycw7/14:0)
9. Hydrogen Ion + PS(19:0cycw7/14:0) => Carbon dioxide + PE(19:0cycw7/14:0); enzyme: Phosphatidylserine decarboxylase proenzyme (psd)
10. PG(14:0/17:0cycw7) + PE(19:0cycw7/14:0) => Ethanolamine + CL(19:0cycw7/14:0/14:0/17:0cycw7)
11. LPA(19:0cycw7/0:0) + Tetradecanoyl-CoA => Coenzyme A + PA(19:0cycw7/14:0)
12. 11,12-Methyleneoctadecanoyl-CoA + Glycerol 3-phosphate => Coenzyme A + LPA(19:0cycw7/0:0); enzyme: Glycerol-3-phosphate acyltransferase (plsB)

Linked pathways:
Glycolysis and Pyruvate Dehydrogenase (SMP0000807) via Dihydroxyacetone phosphate

Proteins:
Cardiolipin synthase A (clsA, B7V5T6); acyl-[acp]; Phosphatidylserine decarboxylase proenzyme (psd, A6VD70); Glycerol-3-phosphate acyltransferase (plsB, B7V2U0)

Metabolites:
11,12-Methyleneoctadecanoyl-CoA; CDP-DG(14:0/17:0cycw7); CDP-DG(19:0cycw7/14:0); CL(19:0cycw7/14:0/14:0/17:0cycw7); Carbon dioxide; Coenzyme A; Cytidine monophosphate; Cytidine triphosphate; Dihydroxyacetone phosphate; Ethanolamine; Glycerol; Glycerol 3-phosphate; Hydrogen Ion; L-Serine; LPA(19:0cycw7/0:0); NADP; NADPH; PA(19:0cycw7/14:0); PE(19:0cycw7/14:0); PG(14:0/17:0cycw7); PG(19:0cycw7/14:0); PGP(14:0/17:0cycw7); PS(19:0cycw7/14:0); Phosphate; Pyrophosphate; Tetradecanoyl-CoA; Water; a holo-[acyl-carrier protein]

Summary:
Phospholipids are membrane components in P. aeruginosa. All phospholipids contain sn-glycerol-3-phosphate esterified with fatty acids at the sn-1 and sn-2 positions. The reaction starts from a glycerone phosphate (dihydroxyacetone phosphate) produced in glycolysis. The glycerone phosphate is transformed into an sn-glycerol 3-phosphate (glycerol 3 phosphate) by NADPH-driven glycerol-3-phosphate dehydrogenase. sn-Glycerol 3-phosphate is transformed to a 1-acyl-sn-glycerol 3-phosphate (lysophosphatidic acid). This can be achieved by an sn-glycerol-3-phosphate acyltransferase that interacts either with a long-chain acyl-CoA or with an acyl-[acp]. The 1-acyl-sn-glycerol 3-phosphate is transformed into a 1,2-diacyl-sn-glycerol 3-phosphate (phosphatidic acid) through a 1-acylglycerol-3-phosphate O-acyltransferase. This compound is then converted into a CPD-diacylglycerol through a CTP phosphatidate cytididyltransferase. CPD-diacylglycerol can be transformed either into an L-1-phosphatidylserine or an L-1-phosphatidylglycerol-phosphate through a phosphatidylserine synthase or a phosphatidylglycerophosphate synthase, respectively. The L-1-phosphatidylserine transforms into L-1-phosphatidylethanolamine through a phosphatidylserine decarboxylase. On the other hand, L-1-phosphatidylglycerol-phosphate gets transformed into an L-1-phosphatidyl-glycerol through a phosphatidylglycerophosphatase. These 2 products combine to produce a cardiolipin and an ethanolamine. The L-1 phosphatidyl-glycerol can also interact with cardiolipin synthase resulting in a glycerol and a cardiolipin.